Valine, leucine and isoleucine degradation in Sinorhizobium meliloti 1021
Subsystem of Smeli (uditakankananonononono/mega27-02-virtual-cell), a genome-scale metabolic model of Sinorhizobium meliloti 1021. It holds 9 reactions and 16 genes.
The model file names no subsystems; reactions are grouped by the subsystem or pathway that their identifiers have in BiGG, VMH, KEGG or MetaCyc, so a group may be only a fragment of its pathway.

- 2-Methylprop-2-enoyl-CoA + H2O => (S)-3-Hydroxyisobutyryl-CoA in the cytosol. 3-hydroxyacyl-CoA dehydratase (3-hydroxyisobutyryl-CoA) (mitochondria) (EC 4.2.1.17), encoded by SM_b21633 or SMc00976 or SMc01153.
- Trans-2-Methylbut-2-enoyl-CoA + H2O => (S)-3-Hydroxy-2-methylbutyryl-CoA in the cytosol. 2 Methylprop 2 enoyl CoA  2 Methylbut 2 enoyl CoA (EC 4.2.1.17), encoded by SM_b21633 or SMc00976 or SMc01153 or SMc04398.
- (S)-3-Hydroxy-2-methylbutyryl-CoA + Nicotinamide adenine dinucleotide <=> 2-Methyl-3-acetoacetyl-CoA + H+ + Nicotinamide adenine dinucleotide - reduced in the cytosol. 3 hydroxyacyl CoA dehydrogenase  2 Methylacetoacetyl CoA (EC 1.1.1.178, 1.1.1.35), encoded by SMc00572.
- 2-Methyl-3-acetoacetyl-CoA + Coenzyme A => Acetyl-CoA + Propanoyl-CoA in the cytosol. 2-Methylacetyl-CoA thiolase (EC 2.3.1.16, 2.3.1.9), encoded by SMc02228 or SMc03879.
- 3-Methylbut-2-enoyl-CoA + ATP + Bicarbonate => 3-Methylglutaconyl-CoA + ADP + H+ + Phosphate in the cytosol. Methylcrotonoyl-CoA carboxylase (EC 6.4.1.4), encoded by SM_b21122 or (SM_b21122 and SM_b21124).
- 3-Methylglutaconyl-CoA + H2O <=> Hydroxymethylglutaryl CoA in the cytosol. Methylglutaconyl-CoA hydratase (EC 4.2.1.18), encoded by SM_b21126.
- 4-Methyl-2-oxopentanoate + Coenzyme A + Nicotinamide adenine dinucleotide <=> CO2 + Isovaleryl-CoA + Nicotinamide adenine dinucleotide - reduced in the cytosol. 2-oxoisovalerate dehydrogenase (acylating; 4-methyl-2-oxopentaoate) (EC 1.2.1.25), encoded by SM_b20020 or (SM_b20020 and SM_b21143) or (SMc03201 and SMc03202 and SMc03203 and SMc03204).
- 3-Methyl-2-oxobutanoate + Coenzyme A + Nicotinamide adenine dinucleotide => CO2 + Isobutyryl-CoA + Nicotinamide adenine dinucleotide - reduced in the cytosol. 2-oxoisovalerate dehydrogenase (acylating; 3-methyl-2-oxobutanoate) (EC 1.2.1.25), encoded by SM_b20020 or (SM_b20020 and SM_b21143) or (SMc03201 and SMc03202 and SMc03203 and SMc03204).
- (S)-3-Methyl-2-oxopentanoate + Coenzyme A + Nicotinamide adenine dinucleotide => 2-Methylbutanoyl-CoA + CO2 + Nicotinamide adenine dinucleotide - reduced in the cytosol. 2-oxoisovalerate dehydrogenase (acylating; 3-methyl-2-oxopentanoate) (EC 1.2.1.25), encoded by SM_b20020 or (SM_b20020 and SM_b21143) or (SMc03201 and SMc03202 and SMc03203 and SMc03204).